1019.4 (emmamglass/ProbioticsAndWomensHealth): Folate biosynthesis
Organism: Capnocytophaga sputigena
14 reactions and 10 genes.
The model file names no subsystems; reactions are grouped by the subsystem or pathway that their identifiers have in BiGG, VMH, KEGG or MetaCyc, so a group may be only a fragment of its pathway.
The model names genes by KEGG entries, such as cspu:CGC55_00660. These are probably homologs, not this organism's own genes.

- H2O + GTP -> Formamidopyrimidine nucleoside triphosphate + H+ in the cytosol. Gtp 8,9-Hydrolase (EC 3.5.4.16), encoded by cspu:CGC55_00660 or lhg:JMUB5056_0323.
- H2O + Formamidopyrimidine nucleoside triphosphate <-> 2,5-Diaminopyrimidine nucleoside triphosphate + Formate + H+ in the cytosol. Formamidopyrimidine Nucleoside Triphosphate Amidohydrolase (EC 3.5.4.16), encoded by cspu:CGC55_00660 or lhg:JMUB5056_0323.
- 2,5-Diaminopyrimidine nucleoside triphosphate <-> 2,5-Diamino-6-(5'-triphosphoryl-3',4'-trihydroxy-2'-oxopentyl)- amino-4-oxopyrimidine in the cytosol. 2,5-Diaminopyrimidine Nucleoside Triphosphate Mutase (EC 3.5.4.16), encoded by cspu:CGC55_00660 or lhg:JMUB5056_0323.
- 2,5-Diamino-6-(5'-triphosphoryl-3',4'-trihydroxy-2'-oxopentyl)- amino-4-oxopyrimidine -> 7,8-Dihydroneopterin 3'-triphosphate + H2O in the cytosol. 2-Amino-4-Hydroxy-6-(Erythro-1,2,3-Trihydroxypropyl) Dihydropteridine Triphosphate Hydrolase (EC 3.5.4.16), encoded by cspu:CGC55_00660 or lhg:JMUB5056_0323.
- 3 H2O + 7,8-Dihydroneopterin 3'-triphosphate -> 3 Phosphate + 2 H+ + Dihydroneopterin in the cytosol. 2-Amino-4-Hydroxy-6-(Erythro-1,2,3-Trihydroxypropyl) Dihydropteridine Triphosphate Phosphohydrolase (Alkaline Optimum) (EC 3.1.3.1), encoded by cspu:CGC55_12190.
- Dihydroneopterin <-> Glycolaldehyde + 6-hydroxymethyl dihydropterin in the cytosol. Dihydroneopterin Aldolase (EC 4.1.2.25), encoded by cspu:CGC55_08715.
- ABEE + 6-hydroxymethyl dihydropterin <-> H2O + Dihydropteroate in the cytosol. 2-Amino-4-hydroxy-6-hydroxymethyl-7,8-dihydropteridine:4- (EC 2.5.1.15), encoded by cspu:CGC55_12770.
- ATP + L-Glutamate + Dihydropteroate -> ADP + Phosphate + H+ + Dihydrofolate in the cytosol. 7,8-dihydrofolate synthetase (EC 6.3.2.12, 6.3.2.17), encoded by cspu:CGC55_00230.
- 7,8-Dihydroneopterin 3'-triphosphate <-> 6-Pyruvoyltetrahydropterin + Triphosphate in the cytosol. 2-Amino-4-Hydroxy-6-(Erythro-1,2,3-Trihydroxypropyl) Dihydropteridine Triphosphate Lyase (EC 4.2.3.12), encoded by cspu:CGC55_06680.
- H2O + 7,8-Dihydroneopterin 3'-triphosphate <-> 2-amino-4-oxo-3,4,5,6,7,8-hexahydropteridine-6-carboxylate + H+ + Acetaldehyde + Triphosphate in the cytosol. 7,8-Dihydroneopterin 3'-Triphosphate Acetaldehyde-Lyase (6-Carboxy-5,6,7,8-Tetrahydropterin And Triphosphate-Forming) (EC 4.1.2.50), encoded by cspu:CGC55_06680.
- L-Glutamine + Chorismate <-> L-Glutamate + ADC in the cytosol. Aminodeoxychorismate Synthase (EC 2.6.1.85), encoded by capn:CBG49_11670.
- ADC -> ABEE + Pyruvate + H+ in the cytosol. Aminodeoxychorismate Lyase (EC 4.1.3.38), encoded by cspu:CGC55_13470.
- 2-Amino-4-hydroxy-6-hydroxymethyl-7-8-dihydropteridinediphosphate + ABEE -> Dihydropteroate + PPi in the cytosol. (2-amino-4-hydroxy-7,8-dihydropteridin-6-yl)methyl-diphosphate:4-aminobenzoate 2-amino-4-hydroxydihydropteridine-6-methenyltransferase (EC 2.5.1.15), encoded by cspu:CGC55_12770.
- H2O + GTP -> 8-amino-2,12,12-trihydroxy-4,4a,5a,6,9,10,11,11a,12,12a-decahydro-[1,3,2]dioxaphosphinino[4',5':5,6]pyrano[3,2-g]pteridine 2-oxide + PPi + H+ in the cytosol. Molybdenum Cofactor Biosynthesis Protein 1 (EC 4.1.99.18), encoded by lacs:H4075_08515.

Genes: cspu:CGC55_13470, cspu:CGC55_08715, cspu:CGC55_12770, cspu:CGC55_00660, lhg:JMUB5056_0323, cspu:CGC55_00230, cspu:CGC55_12190, capn:CBG49_11670, lacs:H4075_08515, cspu:CGC55_06680